# Mycolic acid biosynthesis - Cupriavidus sp. EM10
KEGG pathway cupe00074
Organism: Cupriavidus sp. EM10 (Prokaryotes > Bacteria > Betaproteobacteria > Cupriavidus)
The steps and any description are KEGG's general ones. This genome's genes are matched to them by orthology.
Only part of this genome's gene assignments is listed here.
Class: Metabolism > Lipid metabolism

Mycolic acids are alpha-alkyl, beta-hydroxy long-chain fatty acids, which are essential components of the cell walls of mycobacteria and related bacteria such as Nocardia and Rhodococcus. The structures of mycolic acids are composed of a meromycolic chain and an alpha-branch. Functional groups and carbon chain lengths vary depending on the genus, species and strain levels of bacteria. Corynebacteria also synthesize mycolic acids, called corynomycolic acids, which are shorter and less modified than mycobacterial mycolic acids. In mycobacteria, the biosynthetic pathway starts with de novo synthesis and elongation of fatty acids by FAS I and FAS II, respectively. FAS II products undergo further elongation, desaturation and modification to produce meromycolic acids, while carboxylation of very-long-chain acyl-CoA further elongated by FAS I yields carboxyacyl-CoA (alpha-branch). Mycolic beta-ketoester formed by condensation of the activated meromycolic chain and the carboxylated acyl chain, upon reduction, leads to the mature mycolate, TMM (trehalose monomycolate). Mycolyltransferase (Ag85) then catalyzes the transfer of a mycolate from TMM to the cell wall arabinogalactan and to other TMMs to form mAGP and TDM (trehalose dimycolate), respectively.

Reactions:
  Apo-[acyl-carrier protein] => Acyl-carrier protein. CoA + Apo-[acyl-carrier protein] <=> Adenosine 3',5'-bisphosphate + Acyl-carrier protein (R01625, EC 2.7.8.7). Catalysed by holo-[acyl-carrier protein] synthase: acpS (KLP38_11215).
